carve_LBmedium_gram_Btheta (inestm28/BioinformaticsDissertation2022): Murein Recycling
Organism: an organism or community that the file does not name
35 reactions and 19 genes.
The model file names no subsystems; reactions are grouped by the subsystem or pathway that their identifiers have in BiGG, VMH, KEGG or MetaCyc, so a group may be only a fragment of its pathway.

1. D-alanine-D-alanine dipeptidase, EC 3.4.13.22
   D-Alanyl-D-alanine + H2O → 2 D-Alanine  (cytosol)
   Genes: WP_008762649.1 or WP_011108578.1

2. L-alanyl-gamma-glutamate epimerase, EC 5.1.1.20
   L-alanine-D-glutamate ⇌ L-alanine-L-glutamate  (cytosol)
   Genes: WP_011107704.1

3. L-alanyl-gamma-L-glutamate peptidase, EC 3.4.13.18
   L-alanine-L-glutamate + H2O → L-Alanine + L-Glutamate  (cytosol)
   Genes: WP_008764285.1 or WP_008767909.1

4. Murein D,D-endopeptidase (murein5px4p) (periplasm)
   H2O + Two disacharide linked murein units, pentapeptide crosslinked tetrapeptide (A2pm->D-ala) (middle of chain) → Two linked disacharide pentapeptide and tetrapeptide murein units (uncrosslinked, middle of chain)  (periplasm)
   Genes: WP_008759987.1 or WP_008760911.1 or WP_011108699.1

5. Murein D,D-endopeptidase (murein4px4px4p) (periplasm)
   H2O + Three disacharide linked murein units (tetrapeptide crosslinked tetrapeptide (A2pm->D-ala) & tetrapeptide corsslinked tetrapeptide (A2pm->D-ala)) (middle of chain) → Three disacharide linked murein units (tetrapeptide crosslinked tetrapeptide (A2pm->D-ala), one uncrosslinked tetrapaptide) (middle of chain)  (periplasm)
   Genes: WP_008759987.1 or WP_008760911.1 or WP_011108699.1

6. Murein lytic transglycosylase (murein4px4p4p) (periplasm)
   Three disacharide linked murein units (tetrapeptide crosslinked tetrapeptide (A2pm->D-ala), one uncrosslinked tetrapaptide) (middle of chain) → N-Acetyl-D-glucosamine(anhydrous)N-Acetylmuramyl-tetrapeptide + Two disacharide linked murein units, tetrapeptide corsslinked tetrapeptide (A2pm->D-ala) (middle of chain)  (periplasm)
   Genes: WP_008764235.1 or WP_011107154.1

7. N-Acetyl-D-glucosamine(anhydrous)N-Acetylmuramyl-tetrapeptide amidase (periplasm)
   N-Acetyl-D-glucosamine(anhydrous)N-Acetylmuramyl-tetrapeptide + H2O → L-alanine-D-glutamate-meso-2,6-diaminoheptanedioate-D-alanine + N-Acetyl-D-glucosamine(anhydrous)N-Acetylmuramic acid  (periplasm)
   Genes: WP_032840465.1

8. Tetrapeptide L,D-carboxypeptidase (periplasm)
   L-alanine-D-glutamate-meso-2,6-diaminoheptanedioate-D-alanine + H2O → L-alanine-D-glutamate-meso-2,6-diaminoheptanedioate + D-Alanine  (periplasm)
   Genes: WP_008759987.1

9. Tripeptide (LalaDgluMdap) transport via ABC system (periplasm)
   L-alanine-D-glutamate-meso-2,6-diaminoheptanedioate [periplasm] + ATP [cytosol] + H2O [cytosol] → L-alanine-D-glutamate-meso-2,6-diaminoheptanedioate [cytosol] + ADP [cytosol] + H+ [cytosol] + Phosphate [cytosol]
   Genes: WP_008761073.1

10. UDP-N-acetylmuramate:L-alanyl-gamma-D-glutamyl-meso-diaminopimelate ligase
   L-alanine-D-glutamate-meso-2,6-diaminoheptanedioate + ATP + UDP-N-acetylmuramate → ADP + H+ + Phosphate + UDP-N-acetylmuramoyl-L-alanyl-D-gamma-glutamyl-meso-2,6-diaminopimelate  (cytosol)

11. Tetrapeptide (LalaDgluMdapDala) transport via ABC system (periplasm)
   L-alanine-D-glutamate-meso-2,6-diaminoheptanedioate-D-alanine [periplasm] + ATP [cytosol] + H2O [cytosol] → L-alanine-D-glutamate-meso-2,6-diaminoheptanedioate-D-alanine [cytosol] + ADP [cytosol] + H+ [cytosol] + Phosphate [cytosol]
   Genes: WP_008761073.1

12. Tetrapeptide L,D-carboxypeptidase
   L-alanine-D-glutamate-meso-2,6-diaminoheptanedioate-D-alanine + H2O → L-alanine-D-glutamate-meso-2,6-diaminoheptanedioate + D-Alanine  (cytosol)
   Genes: WP_011108350.1

13. UDP-N-acetylmuramate:L-alanyl-gamma-D-glutamyl-meso-diaminopimelate-D-alanine ligase
   L-alanine-D-glutamate-meso-2,6-diaminoheptanedioate-D-alanine + ATP + UDP-N-acetylmuramate → ADP + H+ + Phosphate + UDP-N-acetylmuramoyl-L-alanyl-D-gamma-glutamyl-meso-2,6-diaminopimelate-D-alanine  (cytosol)

14. UDP-N-acetylmuramoyl-L-alanyl-D-gamma-glutamyl-meso-2,6-diaminopimelate-D-alanine L,D-carboxypeptidase
   H2O + UDP-N-acetylmuramoyl-L-alanyl-D-gamma-glutamyl-meso-2,6-diaminopimelate-D-alanine → D-Alanine + UDP-N-acetylmuramoyl-L-alanyl-D-gamma-glutamyl-meso-2,6-diaminopimelate  (cytosol)
   Genes: WP_011108350.1

15. GlcNAc-anhMurNAc transport in via proton symport (periplasm)
   N-Acetyl-D-glucosamine(anhydrous)N-Acetylmuramic acid [periplasm] + H+ [periplasm] → N-Acetyl-D-glucosamine(anhydrous)N-Acetylmuramic acid [cytosol] + H+ [cytosol]
   Genes: WP_008762567.1

16. N-Acetyl-D-glucosamine(anhydrous)N-Acetylmuramyl beta -1,4-N-acetylglucosaminidase
   N-Acetyl-D-glucosamine(anhydrous)N-Acetylmuramic acid + H2O → N-Acetyl-D-glucosamine + 1,6-anhydrous-N-Acetylmuramate  (cytosol)

17. N-acetylglucosamine kinase, EC 2.7.1.59
   N-Acetyl-D-glucosamine + ATP → N-Acetyl-D-glucosamine 6-phosphate + ADP + H+  (cytosol)

18. 1,6-anhydrous-N-Acetylmuramate kinase
   1,6-anhydrous-N-Acetylmuramate + ATP + H2O → N-acetylmuramate 6-phosphate + ADP + H+  (cytosol)

19. N-Acetyl-D-glucosamine(anhydrous)N-Acetylmuramyl-tetrapeptide L,D-carboxypeptidase (periplasmic)
   N-Acetyl-D-glucosamine(anhydrous)N-Acetylmuramyl-tetrapeptide + H2O → D-Alanine + N-Acetyl-D-glucosamine(anhydrous)N-Acetylmuramyl-tripeptide  (periplasm)
   Genes: WP_008759987.1

20. N-Acetyl-D-glucosamine(anhydrous)N-Acetylmuramyl-tripeptide amidase (periplasm)
   N-Acetyl-D-glucosamine(anhydrous)N-Acetylmuramyl-tripeptide + H2O → L-alanine-D-glutamate-meso-2,6-diaminoheptanedioate + N-Acetyl-D-glucosamine(anhydrous)N-Acetylmuramic acid  (periplasm)
   Genes: WP_032840465.1

21. GlcNAc-anhMurNAc tripeptide transport in via proton symport (periplasm)
   N-Acetyl-D-glucosamine(anhydrous)N-Acetylmuramyl-tripeptide [periplasm] + H+ [periplasm] → N-Acetyl-D-glucosamine(anhydrous)N-Acetylmuramyl-tripeptide [cytosol] + H+ [cytosol]
   Genes: WP_008762567.1

22. N-Acetyl-D-glucosamine(anhydrous)N-Acetylmuramyl-tripeptide amidase
   N-Acetyl-D-glucosamine(anhydrous)N-Acetylmuramyl-tripeptide + H2O → L-alanine-D-glutamate-meso-2,6-diaminoheptanedioate + N-Acetyl-D-glucosamine(anhydrous)N-Acetylmuramic acid  (cytosol)
   Genes: WP_032840465.1

23. GlcNAc-anhMurNAc tetrapeptide transport in via proton symport (periplasm)
   N-Acetyl-D-glucosamine(anhydrous)N-Acetylmuramyl-tetrapeptide [periplasm] + H+ [periplasm] → N-Acetyl-D-glucosamine(anhydrous)N-Acetylmuramyl-tetrapeptide [cytosol] + H+ [cytosol]
   Genes: WP_008762567.1

24. N-Acetyl-D-glucosamine(anhydrous)N-Acetylmuramyl-tetrapeptide amidase
   N-Acetyl-D-glucosamine(anhydrous)N-Acetylmuramyl-tetrapeptide + H2O → L-alanine-D-glutamate-meso-2,6-diaminoheptanedioate-D-alanine + N-Acetyl-D-glucosamine(anhydrous)N-Acetylmuramic acid  (cytosol)
   Genes: WP_032840465.1

25. N-Acetyl-D-glucosamine(anhydrous)N-Acetylmuramyl-tetrapeptide L,D-carboxypeptidase
   N-Acetyl-D-glucosamine(anhydrous)N-Acetylmuramyl-tetrapeptide + H2O → D-Alanine + N-Acetyl-D-glucosamine(anhydrous)N-Acetylmuramyl-tripeptide  (cytosol)
   Genes: WP_011108350.1

26. N-Acetyl-D-glucosamine(anhydrous)N-Acetylmuramyl-tetrapeptide beta -1,4-N-acetylglucosaminidase
   N-Acetyl-D-glucosamine(anhydrous)N-Acetylmuramyl-tetrapeptide + H2O → N-Acetyl-D-glucosamine + 1,6-anhydrous-N-Acetylmuramyl-tetrapeptide  (cytosol)

27. Anhydrous-N-Acetylmuramyl-tetrapeptide amidase
   1,6-anhydrous-N-Acetylmuramyl-tetrapeptide + H2O → L-alanine-D-glutamate-meso-2,6-diaminoheptanedioate-D-alanine + 1,6-anhydrous-N-Acetylmuramate  (cytosol)
   Genes: WP_032840465.1

28. Anhydrous-N-Acetylmuramyl-tetrapeptide L,D-carboxypeptidase
   1,6-anhydrous-N-Acetylmuramyl-tetrapeptide + H2O → D-Alanine + 1,6-anhydrous-N-Acetylmuramyl-tripeptide  (cytosol)
   Genes: WP_011108350.1

29. Anhydrous-N-Acetylmuramyl-tripeptide amidase
   1,6-anhydrous-N-Acetylmuramyl-tripeptide + H2O → L-alanine-D-glutamate-meso-2,6-diaminoheptanedioate + 1,6-anhydrous-N-Acetylmuramate  (cytosol)
   Genes: WP_032840465.1

30. Murein D,D-endopeptidase (murein4px4p) (periplasm)
   H2O + Two disacharide linked murein units, tetrapeptide corsslinked tetrapeptide (A2pm->D-ala) (middle of chain) → Two linked disacharide tetrapeptide murein units (uncrosslinked, middle of chain)  (periplasm)
   Genes: WP_008759987.1 or WP_008760911.1 or WP_011108699.1

31. Murein lytic transglycosylase (murein4p4p) (periplasm)
   Two linked disacharide tetrapeptide murein units (uncrosslinked, middle of chain) → 2 N-Acetyl-D-glucosamine(anhydrous)N-Acetylmuramyl-tetrapeptide  (periplasm)
   Genes: WP_008764235.1 or WP_011107154.1

32. Murein L,D-endopeptidase (murein3px3p) (periplasm)
   H2O + Two disacharide linked murein units, tripeptide crosslinked tripeptide (A2pm->A2pm) (middle of chain) → Two linked disacharide tripeptide murein units (uncrosslinked, middle of chain)  (periplasm)
   Genes: WP_008760060.1 or WP_008760911.1 or WP_008761420.1 or WP_008765466.1 or WP_011108845.1 or WP_162303123.1

33. Murein lytic transglycosylase (murein3p3p) (periplasm)
   Two linked disacharide tripeptide murein units (uncrosslinked, middle of chain) → 2 N-Acetyl-D-glucosamine(anhydrous)N-Acetylmuramyl-tripeptide  (periplasm)
   Genes: WP_008764235.1 or WP_011107154.1

34. Murein L,D-endopeptidase (murein5px3p) (periplasm)
   H2O + Two disacharide linked murein units, pentapeptide corsslinked tripeptide (A2pm->A2pm) (middle of chain) → Two linked disacharide pentapeptide and tripeptide murein units (uncrosslinked, middle of chain)  (periplasm)
   Genes: WP_008760060.1 or WP_008760911.1 or WP_008761420.1 or WP_008765466.1 or WP_011108845.1 or WP_162303123.1

35. Murein lytic transglycosylase (murein4p3p) (periplasm)
   Two linked disacharide tetrapeptide and tripeptide murein units (uncrosslinked, middle of chain) → N-Acetyl-D-glucosamine(anhydrous)N-Acetylmuramyl-tripeptide + N-Acetyl-D-glucosamine(anhydrous)N-Acetylmuramyl-tetrapeptide  (periplasm)
   Genes: WP_008764235.1 or WP_011107154.1